SRR9275410.asm1 (Gibbons-Lab/2021_microbiome_course_data): Transport, Inner Membrane (part 2 of 2)
Organism: an organism or community that the file does not name
187 reactions and 93 genes.
The model file names no subsystems; reactions are grouped by the subsystem or pathway that their identifiers have in BiGG, VMH, KEGG or MetaCyc, so a group may be only a fragment of its pathway.

reaction | equation | compartment | EC | gene rule | PMID
Phosphatidylethanolamine transport via ABC system (n-C14:1, periplasm) | ATP [cytosol] + H2O [cytosol] + Phosphatidylethanolamine (ditetradec-7-enoyl, n-C14:1) [cytosol] -> ADP [cytosol] + H+ [cytosol] + Phosphatidylethanolamine (ditetradec-7-enoyl, n-C14:1) [periplasm] + Phosphate [cytosol] | several | - | k141_15_15 | -
Phosphatidylethanolamine transport via ABC system (n-C16:0, periplasm) | ATP [cytosol] + H2O [cytosol] + Phosphatidylethanolamine (dihexadecanoyl, n-C16:0) [cytosol] -> ADP [cytosol] + H+ [cytosol] + Phosphatidylethanolamine (dihexadecanoyl, n-C16:0) [periplasm] + Phosphate [cytosol] | several | - | k141_15_15 | -
Phosphatidylethanolamine transport via ABC system (n-C16:1, periplasm) | ATP [cytosol] + H2O [cytosol] + Phosphatidylethanolamine (dihexadec-9enoyl, n-C16:1) [cytosol] -> ADP [cytosol] + H+ [cytosol] + Phosphatidylethanolamine (dihexadec-9enoyl, n-C16:1) [periplasm] + Phosphate [cytosol] | several | - | k141_15_15 | -
Phosphatidylethanolamine transport via ABC system (n-C18:0, periplasm) | ATP [cytosol] + H2O [cytosol] + Phosphatidylethanolamine (dioctadecanoyl, n-C18:0) [cytosol] -> ADP [cytosol] + H+ [cytosol] + Phosphatidylethanolamine (dioctadecanoyl, n-C18:0) [periplasm] + Phosphate [cytosol] | several | - | k141_15_15 | -
Phosphatidylethanolamine transport via ABC system (n-C18:1, periplasm) | ATP [cytosol] + H2O [cytosol] + Phosphatidylethanolamine (dioctadec-11-enoyl, n-C18:1) [cytosol] -> ADP [cytosol] + H+ [cytosol] + Phosphatidylethanolamine (dioctadec-11-enoyl, n-C18:1) [periplasm] + Phosphate [cytosol] | several | - | k141_15_15 | -
Phosphatidylglycerol transport via ABC system (n-C12:0, periplasm) | ATP [cytosol] + H2O [cytosol] + Phosphatidylglycerol (didodecanoyl, n-C12:0) [cytosol] -> ADP [cytosol] + H+ [cytosol] + Phosphatidylglycerol (didodecanoyl, n-C12:0) [periplasm] + Phosphate [cytosol] | several | - | k141_15_15 | -
Phosphatidylglycerol transport via ABC system (n-C14:0, periplasm) | ATP [cytosol] + H2O [cytosol] + Phosphatidylglycerol (ditetradecanoyl, n-C14:0) [cytosol] -> ADP [cytosol] + H+ [cytosol] + Phosphatidylglycerol (ditetradecanoyl, n-C14:0) [periplasm] + Phosphate [cytosol] | several | - | k141_15_15 | -
Phosphatidylglycerol transport via ABC system (n-C14:1, periplasm) | ATP [cytosol] + H2O [cytosol] + Phosphatidylglycerol (ditetradec-7-enoyl, n-C14:1) [cytosol] -> ADP [cytosol] + H+ [cytosol] + Phosphatidylglycerol (ditetradec-7-enoyl, n-C14:1) [periplasm] + Phosphate [cytosol] | several | - | k141_15_15 | -
Phosphatidylglycerol transport via ABC system (n-C16:0, periplasm) | ATP [cytosol] + H2O [cytosol] + Phosphatidylglycerol (dihexadecanoyl, n-C16:0) [cytosol] -> ADP [cytosol] + H+ [cytosol] + Phosphatidylglycerol (dihexadecanoyl, n-C16:0) [periplasm] + Phosphate [cytosol] | several | - | k141_15_15 | -
Phosphatidylglycerol transport via ABC system (n-C16:1, periplasm) | ATP [cytosol] + H2O [cytosol] + Phosphatidylglycerol (dihexadec-9-enoyl, n-C16:1) [cytosol] -> ADP [cytosol] + H+ [cytosol] + Phosphatidylglycerol (dihexadec-9-enoyl, n-C16:1) [periplasm] + Phosphate [cytosol] | several | - | k141_15_15 | -
Phosphatidylglycerol transport via ABC system (n-C18:0, periplasm) | ATP [cytosol] + H2O [cytosol] + Phosphatidylglycerol (dioctadecanoyl, n-C18:0) [cytosol] -> ADP [cytosol] + H+ [cytosol] + Phosphatidylglycerol (dioctadecanoyl, n-C18:0) [periplasm] + Phosphate [cytosol] | several | - | k141_15_15 | -
Phosphatidylglycerol transport via ABC system (n-C18:1, periplasm) | ATP [cytosol] + H2O [cytosol] + Phosphatidylglycerol (dioctadec-11-enoyl, n-C18:1) [cytosol] -> ADP [cytosol] + H+ [cytosol] + Phosphatidylglycerol (dioctadec-11-enoyl, n-C18:1) [periplasm] + Phosphate [cytosol] | several | - | k141_15_15 | -
Phosphatidylglycerophosphate transport via ABC system (n-C12:0, periplasm) | ATP [cytosol] + H2O [cytosol] + Phosphatidylglycerophosphate (didodecanoyl, n-C12:0) [cytosol] -> ADP [cytosol] + H+ [cytosol] + Phosphatidylglycerophosphate (didodecanoyl, n-C12:0) [periplasm] + Phosphate [cytosol] | several | - | k141_15_15 | -
Phosphatidylglycerophosphate transport via ABC system (n-C14:0, periplasm) | ATP [cytosol] + H2O [cytosol] + Phosphatidylglycerophosphate (ditetradecanoyl, n-C14:0) [cytosol] -> ADP [cytosol] + H+ [cytosol] + Phosphatidylglycerophosphate (ditetradecanoyl, n-C14:0) [periplasm] + Phosphate [cytosol] | several | - | k141_15_15 | -
Phosphatidylglycerophosphate transport via ABC system (n-C14:1, periplasm) | ATP [cytosol] + H2O [cytosol] + Phosphatidylglycerophosphate (ditetradec-7-enoyl, n-C14:1) [cytosol] -> ADP [cytosol] + H+ [cytosol] + Phosphatidylglycerophosphate (ditetradec-7-enoyl, n-C14:1) [periplasm] + Phosphate [cytosol] | several | - | k141_15_15 | -
Phosphatidylglycerophosphate transport via ABC system (n-C16:0, periplasm) | ATP [cytosol] + H2O [cytosol] + Phosphatidylglycerophosphate (dihexadecanoyl, n-C16:0) [cytosol] -> ADP [cytosol] + H+ [cytosol] + Phosphatidylglycerophosphate (dihexadecanoyl, n-C16:0) [periplasm] + Phosphate [cytosol] | several | - | k141_15_15 | -
Phosphatidylglycerophosphate transport via ABC system (n-C16:1, periplasm) | ATP [cytosol] + H2O [cytosol] + Phosphatidylglycerophosphate (dihexadec-9-enoyl, n-C16:1) [cytosol] -> ADP [cytosol] + H+ [cytosol] + Phosphatidylglycerophosphate (dihexadec-9-enoyl, n-C16:1) [periplasm] + Phosphate [cytosol] | several | - | k141_15_15 | -
Phosphatidylglycerophosphate transport via ABC system (n-C18:0, periplasm) | ATP [cytosol] + H2O [cytosol] + Phosphatidylglycerophosphate (dioctadecanoyl, n-C18:0) [cytosol] -> ADP [cytosol] + H+ [cytosol] + Phosphatidylglycerophosphate (dioctadecanoyl, n-C18:0) [periplasm] + Phosphate [cytosol] | several | - | k141_15_15 | -
Phosphatidylglycerophosphate transport via ABC system (n-C18:1, periplasm) | ATP [cytosol] + H2O [cytosol] + Phosphatidylglycerophosphate (dioctadec-11-enoyl, n-C18:1) [cytosol] -> ADP [cytosol] + H+ [cytosol] + Phosphatidylglycerophosphate (dioctadec-11-enoyl, n-C18:1) [periplasm] + Phosphate [cytosol] | several | - | k141_15_15 | -
L-phenylalanine reversible transport via proton symport (periplasm) | H+ [periplasm] + L-Phenylalanine [periplasm] -> H+ [cytosol] + L-Phenylalanine [cytosol] | several | - | k141_15_40 | -
Na+/Propionate symporter (periplasm) | Sodium [periplasm] + Propionate (n-C3:0) [periplasm] -> Sodium [cytosol] + Propionate (n-C3:0) [cytosol] | several | - | k141_46_56 | -
L-proline transport via ABC system (periplasm) | ATP [cytosol] + H2O [cytosol] + L-Proline [periplasm] -> ADP [cytosol] + H+ [cytosol] + Phosphate [cytosol] + L-Proline [cytosol] | several | - | k141_62_41 or k141_8_8 or (k141_37_51 and k141_37_53 and k141_3_33) or (k141_14_44 and k141_14_45 and k141_14_46 and k141_14_47) | -
L-proline reversible transport via proton symport (periplasm) | H+ [periplasm] + L-Proline [periplasm] -> H+ [cytosol] + L-Proline [cytosol] | several | - | k141_15_40 or k141_37_44 | -
Na+/Proline-L symporter (periplasm) | Sodium [periplasm] + L-Proline [periplasm] -> Sodium [cytosol] + L-Proline [cytosol] | several | - | k141_46_56 | -
Putrescine transport via ABC system (periplasm) | ATP [cytosol] + H2O [cytosol] + Putrescine [periplasm] -> ADP [cytosol] + H+ [cytosol] + Phosphate [cytosol] + Putrescine [cytosol] | several | 3.6.3.31 | k141_23_6 or k141_48_16 or k141_70_100 or k141_74_10 or (k141_30_119 and k141_70_100) or (k141_62_6 and k141_70_100) | -
Quinate transport (periplasm) | Quinate [periplasm] <-> Quinate [cytosol] | several | - | - | -
Quinateproton symport transport | H+ [periplasm] + Quinate [periplasm] -> H+ [cytosol] + Quinate [cytosol] | several | - | k141_89_59 | -
R 3 Hydroxy acid transport diffusion C142   periplasm | 3 hydroxy 5Z 8Z tetradecedienic acid [periplasm] <-> 3 hydroxy 5Z 8Z tetradecedienic acid [cytosol] | several | - | - | -
D-ribose transport via ABC system (periplasm) | ATP [cytosol] + H2O [cytosol] + D-Ribose [periplasm] -> ADP [cytosol] + H+ [cytosol] + Phosphate [cytosol] + D-Ribose [cytosol] | several | 3.6.3.17 | k141_14_76 or (k141_14_76 and k141_37_66) or (k141_14_76 and k141_37_63 and k141_37_65) or (k141_15_9 and k141_37_65 and k141_7_10) or (k141_37_63 and k141_37_64 and k141_37_65) or (k141_37_63 and k141_37_65 and k141_37_66) or (k141_37_63 and k141_37_64 and k141_37_65 and k141_37_66) | -
Salmochelin S4 transport via ABC system periplasm | ATP [cytosol] + H2O [cytosol] + Salmochelin-S4 [cytosol] -> ADP [cytosol] + H+ [cytosol] + Phosphate [cytosol] + Salmochelin-S4 [periplasm] | several | - | k141_15_16 | -
Shikimate transport in via proton symport (periplasm) | H+ [periplasm] + Shikimate [periplasm] -> H+ [cytosol] + Shikimate [cytosol] | several | - | k141_89_59 | -
Sulfite transport via ABC system (periplasm) | ATP [cytosol] + H2O [cytosol] + Sulfite [periplasm] -> ADP [cytosol] + H+ [cytosol] + Phosphate [cytosol] + Sulfite [cytosol] | several | - | k141_70_100 or (k141_30_119 and k141_70_100) | -
Sucrose transport via PEP:Pyr  (periplasm) | Phosphoenolpyruvate [cytosol] + Sucrose [periplasm] -> Pyruvate [cytosol] + Sucrose 6-phosphate [cytosol] | several | - | k141_14_137 or k141_70_49 | -
L-tryptophan reversible transport via proton symport (periplasm) | H+ [periplasm] + L-Tryptophan [periplasm] -> H+ [cytosol] + L-Tryptophan [cytosol] | several | - | k141_15_40 | -
L-tyrosine reversible transport via proton symport (periplasm) | H+ [periplasm] + L-Tyrosine [periplasm] -> H+ [cytosol] + L-Tyrosine [cytosol] | several | - | k141_15_40 | -
Uracil transport in via proton symport (periplasm) | H+ [periplasm] + Uracil [periplasm] -> H+ [cytosol] + Uracil [cytosol] | several | - | k141_51_59 or k141_51_80 | -
Urea transport via facilitate diffusion (periplasm) | Urea [periplasm] <-> Urea [cytosol] | several | - | k141_70_50 | -
Xanthine transport in via proton symport (periplasm) | H+ [periplasm] + Xanthine [periplasm] -> H+ [cytosol] + Xanthine [cytosol] | several | - | k141_51_59 or k141_51_80 | -
Xanthine reversible transport (periplasm) | Xanthine [periplasm] <-> Xanthine [cytosol] | several | - | - | -
D-xylose transport via ABC system (periplasm) | ATP [cytosol] + H2O [cytosol] + D-Xylose [periplasm] -> ADP [cytosol] + H+ [cytosol] + Phosphate [cytosol] + D-Xylose [cytosol] | several | - | (k141_14_75 and k141_14_76) or (k141_14_75 and k141_14_76 and k141_14_77) | -
D-xylose transport in via proton symport (periplasm) | H+ [periplasm] + D-Xylose [periplasm] -> H+ [cytosol] + D-Xylose [cytosol] | several | - | k141_7_15 | -
4-hydroxybenzoate transport out via antiporter | 4-Hydroxybenzoate [cytosol] + H+ [periplasm] -> 4-Hydroxybenzoate [periplasm] + H+ [cytosol] | several | - | - | -
UHBZ1t LPAREN pp RPAREN | 4-Hydroxybenzoate [periplasm] + H+ [periplasm] -> 4-Hydroxybenzoate [cytosol] + H+ [cytosol] | several | - | k141_30_70 | -
Autoinducer-2 ABC transporter | ATP [cytosol] + H2O [cytosol] + (2R,4S)-2-methyl-2,3,3,4-tetrahydroxytetrahydrofuran [periplasm] -> ADP [cytosol] + H+ [cytosol] + (2R,4S)-2-methyl-2,3,3,4-tetrahydroxytetrahydrofuran [cytosol] + Phosphate [cytosol] | several | - | k141_37_66 and k141_79_28 | -
Quorum signal AI-2 exporter | (2R,4S)-2-methyl-2,3,3,4-tetrahydroxytetrahydrofuran [cytosol] -> (2R,4S)-2-methyl-2,3,3,4-tetrahydroxytetrahydrofuran [periplasm] | several | - | - | -
L-alanine transport via ABC system (periplasm) | L-Alanine [periplasm] + ATP [cytosol] + H2O [cytosol] -> ADP [cytosol] + L-Alanine [cytosol] + H+ [cytosol] + Phosphate [cytosol] | several | - | k141_14_44 and k141_14_45 and k141_14_46 and k141_14_47 | -
L-alanine export via facilited diffusion | L-Alanine [cytosol] -> L-Alanine [periplasm] | several | - | - | -
L-alanine transport in via proton symport (periplasm) | L-Alanine [periplasm] + H+ [periplasm] -> L-Alanine [cytosol] + H+ [cytosol] | several | - | k141_15_36 | -
L-arabinose transport via ABC system (periplasm) | L-Arabinose [periplasm] + ATP [cytosol] + H2O [cytosol] -> ADP [cytosol] + L-Arabinose [cytosol] + H+ [cytosol] + Phosphate [cytosol] | several | 3.6.3.17 | k141_14_76 or k141_14_79 or k141_37_64 | -
L-arabinose transport via proton antiport (periplasm) | L-Arabinose [cytosol] + H+ [periplasm] -> L-Arabinose [periplasm] + H+ [cytosol] | several | - | - | -
L-arabinose transport via proton symport (periplasm) | L-Arabinose [periplasm] + H+ [periplasm] -> L-Arabinose [cytosol] + H+ [cytosol] | several | - | k141_14_138 | -
Arginine/agmatine antiport (periplasm) | Agmatine [cytosol] + L-Arginine [periplasm] <-> Agmatine [periplasm] + L-Arginine [cytosol] | several | - | - | -
Arginine/ornithine antiporter (periplasm) | L-Arginine [periplasm] + Ornithine [cytosol] <-> L-Arginine [cytosol] + Ornithine [periplasm] | several | - | - | -
L-arginine transport out via proton antiport (cytoplasm to periplasm) | L-Arginine [cytosol] + H+ [periplasm] -> L-Arginine [periplasm] + H+ [cytosol] | several | - | - | -
L-arginine transport via ABC system (periplasm) | L-Arginine [periplasm] + ATP [cytosol] + H2O [cytosol] -> ADP [cytosol] + L-Arginine [cytosol] + H+ [cytosol] + Phosphate [cytosol] | several | 3.6.3.21 | k141_62_57 or (k141_3_32 and k141_74_3) or (k141_62_57 and k141_74_3) or (k141_37_51 and k141_37_53 and k141_3_33) or (k141_37_54 and k141_3_32 and k141_62_102) or (k141_3_32 and k141_62_102 and k141_74_4) or (k141_62_57 and k141_74_3 and k141_74_4) | -
L lysine transport in via proton symport  periplasm | L-Arginine [periplasm] + H+ [periplasm] -> L-Arginine [cytosol] + H+ [cytosol] | several | - | k141_66_40 | -
Ornithine transport via ABC system (periplasm) | ATP [cytosol] + H2O [cytosol] + Ornithine [periplasm] -> ADP [cytosol] + H+ [cytosol] + Ornithine [cytosol] + Phosphate [cytosol] | several | 3.6.3.21 | k141_62_57 or (k141_62_57 and k141_74_3) or (k141_62_57 and k141_74_3 and k141_74_4) or (k141_37_54 and k141_3_32 and k141_3_35 and k141_74_3) | -
Arsenate reversible transport via symport (periplasm) | Arsenate [periplasm] + H+ [periplasm] -> Arsenate [cytosol] + H+ [cytosol] | several | - | k141_51_65 | -
Arsenate transporter via sodium antiport (periplasm) | Arsenate [cytosol] + Sodium [periplasm] -> Arsenate [periplasm] + Sodium [cytosol] | several | - | k141_51_3 | -
Chromate transport via ABC system (periplasm) | ATP [cytosol] + Chromate [periplasm] + H2O [cytosol] -> ADP [cytosol] + Chromate [cytosol] + H+ [cytosol] + Phosphate [cytosol] | several | - | k141_70_100 or (k141_30_119 and k141_70_100) | -
Chromate transport out via proton antiport (cytoplasm to periplasm) | Chromate [cytosol] + H+ [periplasm] -> Chromate [periplasm] + H+ [cytosol] | several | - | - | -
L-cysteine export via ABC system (cytoplasm to periplasm) | ATP [cytosol] + L-Cysteine [cytosol] + H2O [cytosol] -> ADP [cytosol] + L-Cysteine [periplasm] + H+ [cytosol] + Phosphate [cytosol] | several | 3.6.3.21 | k141_7_16 or (k141_0_2 and k141_7_16) or (k141_15_15 and k141_7_16) | -
L-cysteine uptake via ABC system (periplasm) | ATP [cytosol] + L-Cysteine [periplasm] + H2O [cytosol] -> ADP [cytosol] + L-Cysteine [cytosol] + H+ [cytosol] + Phosphate [cytosol] | several | 3.6.3.21 | (k141_3_32 and k141_3_34 and k141_3_35) or (k141_3_34 and k141_3_35 and k141_74_4) | -
D-arabinose transport via ABC system (periplasm) | D Arabinose [periplasm] + ATP [cytosol] + H2O [cytosol] -> ADP [cytosol] + D Arabinose [cytosol] + H+ [cytosol] + Phosphate [cytosol] | several | - | k141_14_76 or k141_14_79 | -
D-arabinose transport via proton antiport (periplasm) | D Arabinose [cytosol] + H+ [periplasm] -> D Arabinose [periplasm] + H+ [cytosol] | several | - | - | -
D-arabinose transport via proton symport (periplasm) | D Arabinose [periplasm] + H+ [periplasm] -> D Arabinose [cytosol] + H+ [cytosol] | several | - | k141_14_138 | -
Formate transport via proton symport (uptake only, periplasm) | Formate [periplasm] + H+ [periplasm] -> Formate [cytosol] + H+ [cytosol] | several | - | k141_62_146 | -
Formate transport via diffusion (cytoplasm to periplasm) | Formate [cytosol] -> Formate [periplasm] | several | - | k141_62_146 | -
Glycine betaine transport via ABC system (periplasm) | ATP [cytosol] + Glycine betaine [periplasm] + H2O [cytosol] -> ADP [cytosol] + Glycine betaine [cytosol] + H+ [cytosol] + Phosphate [cytosol] | several | - | k141_79_32 | -
Glycine betaine transport via proton antiport (periplasm) | Glycine betaine [cytosol] + H+ [periplasm] -> Glycine betaine [periplasm] + H+ [cytosol] | several | - | - | -
Glycine betaine transport via proton symport (periplasm) | Glycine betaine [periplasm] + H+ [periplasm] -> Glycine betaine [cytosol] + H+ [cytosol] | several | - | k141_37_44 | -
Glycine transport in via proton symport (periplasm) | Glycine [periplasm] + H+ [periplasm] -> Glycine [cytosol] + H+ [cytosol] | several | - | k141_15_36 | -
Glycine transport via facillitated diffusion | Glycine [cytosol] <-> Glycine [periplasm] | several | - | k141_70_50 | -
Glutathione export via ABC system (cytoplasm to periplasm) | ATP [cytosol] + Reduced glutathione [cytosol] + H2O [cytosol] -> ADP [cytosol] + Reduced glutathione [periplasm] + H+ [cytosol] + Phosphate [cytosol] | several | - | k141_15_15 or k141_7_16 or (k141_0_2 and k141_7_16) or (k141_15_15 and k141_7_16) | -
Reduced glutathione via ABC system (periplasm) | ATP [cytosol] + Reduced glutathione [periplasm] + H2O [cytosol] -> ADP [cytosol] + Reduced glutathione [cytosol] + H+ [cytosol] + Phosphate [cytosol] | several | - | (k141_30_100 and k141_30_61 and k141_30_62) or (k141_30_100 and k141_30_61 and k141_30_62 and k141_30_63) | -
L-isoleucine transport via ABC system (periplasm) | ATP [cytosol] + H2O [cytosol] + L-Isoleucine [periplasm] -> ADP [cytosol] + H+ [cytosol] + L-Isoleucine [cytosol] + Phosphate [cytosol] | several | - | (k141_37_51 and k141_37_53 and k141_3_33) or (k141_14_44 and k141_14_45 and k141_14_46 and k141_14_47) | -
L-isoleucine transport out via proton antiport (periplasm) | H+ [periplasm] + L-Isoleucine [cytosol] -> H+ [cytosol] + L-Isoleucine [periplasm] | several | - | k141_52_65 | -
L-isoleucine reversible transport via proton symport (periplasm) | H+ [periplasm] + L-Isoleucine [periplasm] -> H+ [cytosol] + L-Isoleucine [cytosol] | several | - | k141_79_8 | -
Lactose transport via proton aniport (periplasm) | H+ [periplasm] + Lactose [cytosol] -> H+ [cytosol] + Lactose [periplasm] | several | - | - | -
Lactose transport via proton symport (periplasm) | H+ [periplasm] + Lactose [periplasm] -> H+ [cytosol] + Lactose [cytosol] | several | - | k141_3_62 | -
L-leucine transport via ABC system (periplasm) | ATP [cytosol] + H2O [cytosol] + L-Leucine [periplasm] -> ADP [cytosol] + H+ [cytosol] + L-Leucine [cytosol] + Phosphate [cytosol] | several | - | (k141_37_51 and k141_37_53 and k141_3_33) or (k141_14_44 and k141_14_45 and k141_14_46 and k141_14_47) | -
L-leucine transport out via proton antiport (periplasm) | H+ [periplasm] + L-Leucine [cytosol] -> H+ [cytosol] + L-Leucine [periplasm] | several | - | k141_52_65 | -
L-leucine reversible transport via proton symport (periplasm) | H+ [periplasm] + L-Leucine [periplasm] -> H+ [cytosol] + L-Leucine [cytosol] | several | - | k141_79_8 | -
L-methionine transport via ABC system (periplasm) | ATP [cytosol] + H2O [cytosol] + L-Methionine [periplasm] -> ADP [cytosol] + H+ [cytosol] + L-Methionine [cytosol] + Phosphate [cytosol] | several | - | k141_51_8 or (k141_51_8 and k141_51_9) or (k141_37_51 and k141_37_53 and k141_3_33) | -
L-methionine tranport out via proton antiport (periplasm) | H+ [periplasm] + L-Methionine [cytosol] -> H+ [cytosol] + L-Methionine [periplasm] | several | - | k141_52_65 | -
Manganese transport in via permease (no H+) | Manganese [cytosol] -> Manganese [periplasm] | several | - | k141_70_71 | -
Manganese (Mn+2) transport in via proton symport (periplasm) | H+ [periplasm] + Manganese [periplasm] -> H+ [cytosol] + Manganese [cytosol] | several | - | k141_62_134 or k141_7_5 | -
Spermidine transport via ABC system (periplasm) | ATP [cytosol] + H2O [cytosol] + Spermidine [periplasm] -> ADP [cytosol] + H+ [cytosol] + Phosphate [cytosol] + Spermidine [cytosol] | several | 3.6.3.31 | k141_23_6 or k141_70_100 or (k141_30_119 and k141_70_100) or (k141_62_6 and k141_70_100) | -
Spermidine transport out via proton antiport (periplasm) | H+ [periplasm] + Spermidine [cytosol] -> H+ [cytosol] + Spermidine [periplasm] | several | - | - | -
L-threonine transport via ABC system (periplasm) | ATP [cytosol] + H2O [cytosol] + L-Threonine [periplasm] -> ADP [cytosol] + H+ [cytosol] + Phosphate [cytosol] + L-Threonine [cytosol] | several | - | k141_14_44 and k141_14_45 and k141_14_46 and k141_14_47 | -
L-threonine efflux transport via proton antiport (periplasm) | H+ [periplasm] + L-Threonine [cytosol] -> H+ [cytosol] + L-Threonine [periplasm] | several | - | k141_52_61 | -
L-valine transport via ABC system (periplasm) | ATP [cytosol] + H2O [cytosol] + L-Valine [periplasm] -> ADP [cytosol] + H+ [cytosol] + Phosphate [cytosol] + L-Valine [cytosol] | several | - | (k141_37_51 and k141_37_53 and k141_3_33) or (k141_14_44 and k141_14_45 and k141_14_46 and k141_14_47) | -
L-valine transport out via proton antiport (periplasm) | H+ [periplasm] + L-Valine [cytosol] -> H+ [cytosol] + L-Valine [periplasm] | several | - | k141_52_65 | -
L-valine reversible transport via proton symport (periplasm) | H+ [periplasm] + L-Valine [periplasm] -> H+ [cytosol] + L-Valine [cytosol] | several | - | k141_79_8 | -